Fructose Metabolism (SMP0441890)

Organism: Salmonella enterica subsp. enterica serovar Heidelberg str. SL476
Category: Metabolite Pathway / Metabolic
Propagated by homology from SMP0000930

Description
Fructose metabolism begins with the transport of Beta-D-fructofuranose through a fructose PTS permease, resulting in a Beta-D-fructofuranose 1-phosphate. This compound is phosphorylated by an ATP driven 1-phosphofructokinase resulting in a fructose 1,6-biphosphate. This compound can either react with a fructose bisphosphate aldolase class 1 resulting in D-glyceraldehyde 3-phosphate and a dihydroxyacetone phosphate or through a fructose biphosphate aldolase class 2 resulting in a D-glyceraldehyde 3-phosphate. This compound can then either react in a reversible triosephosphate isomerase resulting in a dihydroxyacetone phosphate or react with a phosphate through a NAD dependent Glyceraldehyde 3-phosphate dehydrogenase resulting in a glyceric acid 1,3-biphosphate. This compound is desphosphorylated by a phosphoglycerate kinase resulting in a 3-phosphoglyceric acid.This compound in turn can either react with a 2,3-bisphosphoglycerate-independent phosphoglycerate mutase or a 2,3-bisphosphoglycerate-independent phosphoglycerate mutase resulting in a 2-phospho-D-glyceric acid. This compound interacts with an enolase resulting in a phosphoenolpyruvic acid and water. Phosphoenolpyruvic acid can react either through a AMP driven phosphoenoylpyruvate synthase or a ADP driven pyruvate kinase protein complex resulting in a pyruvic acid. Pyruvic acid reacts with CoA through a NAD driven pyruvate dehydrogenase complex resulting in a carbon dioxide and a Acetyl-CoA which gets incorporated into the TCA cycle pathway.